# Phosphonate and phosphinate metabolism - Vibrio cholerae O1 MJ-1236
KEGG pathway vcj00440
Organism: Vibrio cholerae O1 MJ-1236 (Prokaryotes > Bacteria > other Gammaproteobacteria > Vibrio)
Genes are placed on KEGG's reference pathway by orthology. The organism may not use every step.
Class: Metabolism > Metabolism of other amino acids

Natural products containing carbon-phosphorous bonds, so-called C-P compounds, are derivatives of phosphonate and phosphinate with substitution of alkyl group for hydrogen of phosphorus-hydrogen bonds. C-P compounds have been found in many organisms, but only protists and bacteria, mostly Actinobacteria, have biosynthetic capacity. A common reaction in the biosynthetic pathway is C-P bond forming reaction from phosphoenolpyruvate (PEP) to phosphonopyruvate (PnPy) catalyzed by PEP phosphomutase. 2-Aminoethylphosphonate (AEP) is the most abundant C-P compound in the natural world. AEP derivatives include phosphonoprotein, phosphonoglycan, and phosphonolipid. Other known C-P compounds are bioactive substances used in medicine (antibiotics) and agriculture (herbicide) such as fosfomycin, FR-33289, rhizocticin, and bialaphos.

## Reactions
  Phosphonoacetaldehyde => Acetaldehyde. Phosphonoacetaldehyde + H2O <=> Acetaldehyde + Orthophosphate (R00747, EC 3.11.1.1). Catalysed by phosphonoacetaldehyde hydrolase: VCD_000713.
  Demethylphosphinothricin => N-Acetyldemethylphosphinothricin. Demethylphosphinothricin + Acetyl-CoA <=> N-Acetyldemethylphosphinothricin + CoA (R08871, EC 2.3.1.183). Catalysed by phosphinothricin acetyltransferase: VCD_000902.
  L-Phosphinothricin => N-Acetylphosphinothricin. Acetyl-CoA + L-Phosphinothricin <=> CoA + N-Acetylphosphinothricin (R08938, EC 2.3.1.183). Catalysed by phosphinothricin acetyltransferase: VCD_000902.
  2-Aminoethylphosphonate => Phosphonoacetaldehyde. 2-Aminoethylphosphonate + Pyruvate <=> Phosphonoacetaldehyde + L-Alanine (R04152, EC 2.6.1.37). Catalysed by 2-aminoethylphosphonate-pyruvate transaminase: VCD_000715.
  (1R)-(2-Amino-1-hydroxyethyl)phosphonate => Phosphonoacetaldehyde. (1R)-(2-Amino-1-hydroxyethyl)phosphonate <=> Phosphonoacetaldehyde + Ammonia (R13195, EC 4.3.1.33). Catalysed by (R)-1-hydroxy-2-aminoethylphosphonate ammonia-lyase: VCD_000714.
